One subsystem of GCF_002814255.1 (pascalaldo/bigg_models_data), a genome-scale metabolic model of an organism or community that the file does not name: 11 reactions and 9 genes.
The model file names no subsystems; reactions are grouped by the subsystem or pathway that their identifiers have in BiGG, VMH, KEGG or MetaCyc, so a group may be only a fragment of its pathway.

- 2 Phosphatidylglycerol (dihexadecanoyl, n-C16:0) ⇌ Cardiolipin (tetrahexadecanoyl, n-C16:0) + Glycerol in the cytosol. Cardiolipin synthase (n-C16:0), encoded by CLOINNGCF_002814255_09655. MetaNetX MNXR96784.
- CDP-1,2-dihexadecanoylglycerol + Phosphatidylglycerol (dihexadecanoyl, n-C16:0) ⇌ Cardiolipin (tetrahexadecanoyl, n-C16:0) + CMP + H+ in the cytosol. CLS, no gene assigned.
- 1,2-Diacyl-sn-glycerol (dihexadecanoyl, n-C16:0) + ATP → ADP + H+ + 1,2-dihexadecanoyl-sn-glycerol 3-phosphate in the cytosol. Diacylglycerol kinase (n-C16:0) (EC 2.7.1.107), encoded by CLOINNGCF_002814255_04445. MetaNetX MNXR97094.
- CTP + H+ + 1,2-dihexadecanoyl-sn-glycerol 3-phosphate → CDP-1,2-dihexadecanoylglycerol + Diphosphate in the cytosol. CDP-diacylglycerol synthetase (n-C16:0) (EC 2.7.7.41), encoded by CLOINNGCF_002814255_03685 or CLOINNGCF_002814255_17365. MetaNetX MNXR97157.
- CDP-1,2-dihexadecanoylglycerol + Glycerol 3-phosphate → CMP + H+ + Phosphatidylglycerophosphate (dihexadecanoyl, n-C16:0) in the cytosol. Phosphatidylglycerol synthase (n-C16:0) (EC 2.7.8.5), encoded by CLOINNGCF_002814255_10690. MetaNetX MNXR102592.
- Dihydroxyacetone phosphate + H+ + NADH ⇌ Glycerol 3-phosphate + NAD+ in the cytosol. Glycerol 3 phosphate dehydrogenase  NAD (EC 1.1.1.8, 1.1.1.94), encoded by CLOINNGCF_002814255_04300 or CLOINNGCF_002814255_12305 or CLOINNGCF_002814255_17105. Rhea 11092, 11093; KEGG R00842; MetaNetX MNXR99876.
- H2O + Phosphatidylglycerophosphate (dihexadecanoyl, n-C16:0) → Phosphatidylglycerol (dihexadecanoyl, n-C16:0) + Phosphate in the periplasm. Phosphatidylglycerol phosphate phosphatase (periplasm, n-C16:0) (EC 3.1.3.27), no gene assigned. MetaNetX MNXR102563.
- 2 Phosphatidylglycerol (dihexadecanoyl, n-C16:0) ⇌ Cardiolipin (tetrahexadecanoyl, n-C16:0) + Glycerol in the periplasm. Cardiolipin synthase (periplasmic, n-C16:0), no gene assigned. MetaNetX MNXR96784.
- Cardiolipin (tetrahexadecanoyl, n-C16:0) + H2O → H+ + 1,2-dihexadecanoyl-sn-glycerol 3-phosphate + Phosphatidylglycerol (dihexadecanoyl, n-C16:0) in the periplasm. Cardiolipin hydrolase (periplasm, n-C16:0), no gene assigned. MetaNetX MNXR96777.
- H2O + 1,2-dihexadecanoyl-sn-glycerol 3-phosphate → 1,2-Diacyl-sn-glycerol (dihexadecanoyl, n-C16:0) + Phosphate in the periplasm. Phosphatidate phosphatase (periplasmic, n-C16:0) (EC 3.1.3.4), no gene assigned. MetaNetX MNXR102350.
- 5 H+ + 3 NADH + Sulfite → 3 H2O + Hydrogen sulfide + 3 NAD+ in the cytosol. Sulfite reductase, encoded by CLOINNGCF_002814255_07825. KEGG R10146; MetaNetX MNXR104457.

Genes: CLOINNGCF_002814255_09655, CLOINNGCF_002814255_04445, CLOINNGCF_002814255_03685, CLOINNGCF_002814255_17365, CLOINNGCF_002814255_04300, CLOINNGCF_002814255_12305, CLOINNGCF_002814255_17105, CLOINNGCF_002814255_10690, CLOINNGCF_002814255_07825

Subsystem: Glycerophospholipid metabolism